Glutathione metabolism in Capnocytophaga ochracea DSM 7271
Subsystem of 521097.5 (emmamglass/PATHGENN), a genome-scale metabolic model of Capnocytophaga ochracea DSM 7271. It holds 4 reactions and 7 genes.
The model file names no subsystems; reactions are grouped by the subsystem or pathway that their identifiers have in BiGG, VMH, KEGG or MetaCyc, so a group may be only a fragment of its pathway.
The model names genes by KEGG entries, such as tid:Thein_1728. These are probably homologs, not this organism's own genes.

reaction | equation | compartment | EC | gene rule | PMID
Cytosol Aminopeptidase | R-S-Cysteinylglycine + H2O <=> R-S-Alanine + Glycine | cytosol | 3.4.11.1, 3.4.11.2, 3.4.11.23 | tid:Thein_1728 or coc:Coch_2053 or asx:CDL62_03600 or wij:BWZ20_14855 or coc:Coch_1365 | -
L-cysteinylglycine dipeptidase | Cys-Gly + H2O <=> Glycine + L-Cysteine | cytosol | 3.4.11.1, 3.4.11.2, 3.4.11.23 | tid:Thein_1728 or coc:Coch_2053 or asx:CDL62_03600 or wij:BWZ20_14855 or coc:Coch_1365 | -
GLUTATHIONE PEROXIDASE 6 | H2O2 + 2 GSH => 2 H2O + Oxidized glutathione | cytosol | 1.11.1.9 | coc:Coch_0238 | -
Isocitrate Dehydrogenase (Nadp+) | NADP + Isocitrate => NADPH + CO2 + 2-Oxoglutarate | cytosol | 1.1.1.42 | coc:Coch_0970 | -

Genes: tid:Thein_1728, coc:Coch_2053, asx:CDL62_03600, wij:BWZ20_14855, coc:Coch_1365, coc:Coch_0238, coc:Coch_0970